Pyruvate metabolism in Methylobacterium populi BJ001
Subsystem of AGORA 1.03 Methylobacterium populi BJ001, a genome-scale metabolic model of Methylobacterium populi BJ001. It holds 14 reactions and 22 genes.

1. aldehyde dehydrogenase (aminoacetaldehyde, nad[c]) (AACGLYDH)
   Aminoacetaldehyde + H2O + NAD+ <-> Glycine + 2 H+ + NADH  (cytosol)
   Genes: g.1485.peg.476 or g.1485.peg.2980 or g.1485.peg.945

2. 2-Oxogluterate synthase (AKGS)
   CO2 + NADH + Succinyl-CoA -> 2-Oxoglutarate + CoA + NAD+  (cytosol)
   Genes: 441620.7.peg.1615 or 441620.7.peg.1616 or 441620.7.peg.1617

3. alcohol dehydrogenase (glycerol) (ALCD19), EC 1.1.1.21, 1.1.1.72
   D-Glyceraldehyde + H+ + NADH <-> Glycerol + NAD+  (cytosol)
   Genes: g.1485.peg.3169 or g.1485.peg.4995 or g.1485.peg.2991 or g.1485.peg.3049

4. S lactate acetaldehyde lyase formate forming, irreversible (LACLi)
   (S)-lactate -> acetaldehyde + Formate  (cytosol)
   Genes: g.1485.peg.2621

5. acetaldehyde dehydrogenase (acetylating) (ACALD), EC 1.2.1.10
   acetaldehyde + CoA + NAD+ <-> Acetyl-CoA + H+ + NADH  (cytosol)

6. Acetyl-CoA:carbon-dioxide ligase (ADP-forming) (ACCOACL)
   Acetyl-CoA + Carboxybiotin-carboxyl-carrier protein -> Holocarboxylase (biotin covalent bound to Lys residue of apoC) + Malonyl-CoA  (cytosol)
   Genes: g.1485.peg.4181 and g.1485.peg.4112

7. phosphotransacetylase (PTAr), EC 2.3.1.8
   Acetyl-CoA + phosphate <-> Acetyl phosphate + CoA  (cytosol)

8. acetate kinase (ACKr), EC 2.7.2.1, 2.7.2.15
   acetate + ATP <-> Acetyl phosphate + ADP  (cytosol)
   Genes: g.1485.peg.4705

9. acylphosphatase (2) (ACYP_2), EC 3.6.1.7
   Acetyl phosphate + H2O -> acetate + H+ + phosphate  (cytosol)
   Genes: g.1485.peg.2487

10. phosphoenolpyruvate carboxylase (PPC), EC 4.1.1.31
   CO2 + H2O + Phosphoenolpyruvate -> H+ + Oxaloacetate + phosphate  (cytosol)
   Genes: (g.1485.peg.4532 or g.1485.peg.412) or g.1485.peg.4751

11. Hydroxyacylglutathione Hydrolase (GLYOX), EC 3.1.2.6
   H2O + (R)-S-lactoylglutathionate(1-) -> Reduced glutathione + H+ + (R)-lactate  (cytosol)
   Genes: g.1485.peg.1400

12. Lactoylglutathione Lyase (LGTHL), EC 4.4.1.5
   Reduced glutathione + methylglyoxal -> (R)-S-lactoylglutathionate(1-)  (cytosol)
   Genes: g.1485.peg.4989 or g.1485.peg.4313

13. D-Lactate Dehydrogenase (LDH_D), EC 1.1.1.28
   (R)-lactate + NAD+ <-> H+ + NADH + pyruvate  (cytosol)

14. pyruvate oxidase (POX)
   H2O + pyruvate + Ubiquinone-8 -> acetate + CO2 + Ubiquinol-8  (cytosol)
   Genes: g.1485.peg.141